One subsystem of iJN678 (SBRG/bigg_models_data), a genome-scale metabolic model of Synechocystis sp. PCC 6803: 3 reactions and 3 genes.

1. 8-amino-7-oxononanoate synthase, EC 2.3.1.47
   H+ + L-Alanine + Pimeloyl-CoA <=> CO2 + CoA + 8-Amino-7-oxononanoate  (cytosplasm)
   Genes: slr0917

2. dethiobiotin synthase, EC 6.3.3.3
   ATP + CO2 + 7,8-Diaminononanoate <=> ADP + 3 H+ + Phosphate + Dethiobiotin  (cytosplasm)
   Genes: slr0523

3. Biotin synthase, EC 2.8.1.6
   S-Adenosyl-L-methionine + Dethiobiotin + Sulfur => H+ + Biotin + 5'-Deoxyadenosine + L-Methionine  (cytosplasm)
   Genes: slr1364

Subsystem: Biotin metabolism